Organism: Bos taurus
Category: Metabolic

Description:
A triglyceride (TG, triacylglycerol, TAG, or triacylglyceride) is an ester derived from glycerol and three fatty acids. Triglycerides are the main constituents of body fat in humans and other animals, as well as vegetable fat. They are also present in the blood to enable the bidirectional transference of adipose fat and blood glucose from the liver, and are a major component of human skin oils (Wikipedia). De novo biosynthesis of triglycerides is also known as the phosphatidic acid pathway, and it is mainly associated with the liver and adipose tissue. All membrane-localized enzymes are coloured dark green in the image. First, dihydroxyacetone phosphate (or glycerone phosphate) from glycolysis is used by the cytosolic enzyme glycerol-3-phosphate dehydrogenase [NAD(+)] to synthesize sn-glycerol 3-phosphate. Second, the mitochondrial outer membrane enzyme glycerol-3-phosphate acyltransferase esterifies an acyl-group to the sn-1 position of sn-glycerol 3-phosphate to form 1-acyl-sn-glycerol 3-phosphate (lysophosphatidic acid or LPA). The next three steps are localized to the endoplasmic reticulum membrane. The enzyme 1-acyl-sn-glycerol-3-phosphate acyltransferase converts LPA into phosphatidic acid (1,2-diacyl-sn-glycerol 3-phosphate) by esterifying an acyl-group to the sn-2 position of the glycerol backbone. Next, magnesium-dependent phosphatidate phosphatase catalyzes the conversion of phosphatidic acid into diacylglycerol. Last, the enzyme diacylglycerol O-acyltransferase synthesizes triacylglycerol from diacylglycerol and a fatty acyl-CoA.

Steps:
1. NADH + Dihydroxyacetone phosphate + Hydrogen Ion => NAD + Glycerol 3-phosphate; enzyme: Glycerol-3-phosphate dehydrogenase [NAD(+)], cytoplasmic (GPD1)
2. Gondoyl-CoA + Glycerol 3-phosphate => Coenzyme A + LPA(20:1(11Z)/0:0); enzyme: Dihydroxyacetone phosphate acyltransferase (GNPAT)
3. Transport: LPA(20:1(11Z)/0:0) [Mitochondrial Outer Membrane] => LPA(20:1(11Z)/0:0) [Endoplasmic Reticulum Membrane]
4. LPA(20:1(11Z)/0:0) + Arachidonyl-CoA => Coenzyme A + PA(20:1(11Z)/20:4(5Z,8Z,11Z,14Z)); enzyme: 1-acyl-sn-glycerol-3-phosphate acyltransferase alpha (AGPAT1)
5. Water + PA(20:1(11Z)/20:4(5Z,8Z,11Z,14Z)) => DG(20:1(11Z)/20:4(5Z,8Z,11Z,14Z)/0:0) + Phosphate; enzyme: Lipin 1 (LPIN1)
6. DG(20:1(11Z)/20:4(5Z,8Z,11Z,14Z)/0:0) + Adrenoyl-CoA => Coenzyme A + TG(20:1(11Z)/20:4(5Z,8Z,11Z,14Z)/22:4(7Z,10Z,13Z,16Z)); enzyme: Diacylglycerol O-acyltransferase 1 (DGAT1)

Linked pathways:
Glycolysis via Dihydroxyacetone phosphate

Proteins:
Glycerol-3-phosphate dehydrogenase [NAD(+)], cytoplasmic (GPD1, Q5EA88); Dihydroxyacetone phosphate acyltransferase (GNPAT, A4IF87); Lipin 1 (LPIN1, E1BPE8); Diacylglycerol O-acyltransferase 1 (DGAT1, Q8MK44); 1-acyl-sn-glycerol-3-phosphate acyltransferase alpha (AGPAT1, Q95JH2)

Metabolites:
Adrenoyl-CoA; Arachidonyl-CoA; Coenzyme A; DG(20:1(11Z)/20:4(5Z,8Z,11Z,14Z)/0:0); Dihydroxyacetone phosphate; Glycerol 3-phosphate; Gondoyl-CoA; Hydrogen Ion; LPA(20:1(11Z)/0:0); NAD; NADH; PA(20:1(11Z)/20:4(5Z,8Z,11Z,14Z)); Phosphate; TG(20:1(11Z)/20:4(5Z,8Z,11Z,14Z)/22:4(7Z,10Z,13Z,16Z)); Water

Pathway: De Novo Triacylglycerol Biosynthesis TG(20:1(11Z)/20:4(5Z,8Z,11Z,14Z)/22:4(7Z,10Z,13Z,16Z)) (SMP0076399, PW077415)